One subsystem of Path2Models BMID000000141141, a genome-scale metabolic model of Agrobacterium radiobacter (strain K84 / ATCC BAA-868): 1 reaction and 3 genes.
The model assigns no subsystems; reactions are grouped by the KEGG pathway of their KEGG reaction, so a group may be only a fragment of its pathway. Arrows are two-way because the pipeline did not curate directions.

1. sedoheptulose-7-phosphate:D-glyceraldehyde-3-phosphate glycolaldehydetransferase, EC 2.2.1.-, 2.2.1.1
   sedoheptulose 7-phosphate(2-) + 1-deoxy-1-imino-D-erythrose 4-phosphate ⇌ 3-amino-3-deoxy-D-fructose 6-phosphate + D-ribose 5-phosphate  (intracellular)
   Genes: Arad_3727 or Arad_8183 or Arad_8184

Genes: Arad_3727, Arad_8183, Arad_8184

Subsystem: Biosynthesis of ansamycins